SRR9275007.asm1 (Gibbons-Lab/2021_microbiome_course_data): Histidine metabolism
Organism: an organism or community that the file does not name
16 reactions and 13 genes.
The model file names no subsystems; reactions are grouped by the subsystem or pathway that their identifiers have in BiGG, VMH, KEGG or MetaCyc, so a group may be only a fragment of its pathway.

1. Phosphoribosylpyrophosphate synthetase, EC 2.7.6.1
   ATP + Alpha-D-Ribose 5-phosphate <-> AMP + H+ + 5-Phospho-alpha-D-ribose 1-diphosphate  (cytosol)
   Genes: k141_23_77 or k141_46_189
   MetaNetX MNXR103215

2. ATP phosphoribosyltransferase, EC 2.4.2.17
   ATP + 5-Phospho-alpha-D-ribose 1-diphosphate -> Diphosphate + 1-(5-Phosphoribosyl)-ATP  (cytosol)
   Genes: k141_59_10
   Rhea 18473, 18474; KEGG R01071; MetaNetX MNXR96132

3. Phosphoribosyl-ATP pyrophosphatase, EC 3.6.1.31
   H2O + 1-(5-Phosphoribosyl)-ATP -> H+ + Diphosphate + 1-(5-Phosphoribosyl)-AMP  (cytosol)
   Genes: k141_45_42 or k141_59_11 or k141_62_9
   Rhea 22828, 22829; KEGG R04035; MetaNetX MNXR103155

4. Phosphoribosyl-AMP cyclohydrolase, EC 3.5.4.19
   H2O + 1-(5-Phosphoribosyl)-AMP -> 1-(5-Phosphoribosyl)-5-[(5-phosphoribosylamino)methylideneamino]imidazole-4-carboxamide  (cytosol)
   Genes: k141_45_42 or k141_62_9
   Rhea 20049, 20050; KEGG R04037; MetaNetX MNXR103154

5. 1-(5-phosphoribosyl)-5-[(5-phosphoribosylamino)methylideneamino)imidazole-4-carboxamide isomerase, EC 5.3.1.16
   1-(5-Phosphoribosyl)-5-[(5-phosphoribosylamino)methylideneamino]imidazole-4-carboxamide <-> 5-[(5-phospho-1-deoxyribulos-1-ylamino)methylideneamino]-1-(5-phosphoribosyl)imidazole-4-carboxamide  (cytosol)
   Genes: k141_45_37 or k141_62_10
   Rhea 15469, 15470; KEGG R04640; MetaNetX MNXR103169

6. Imidazole-glycerol-3-phosphate synthase, EC 2.4.2.-, 4.1.3.-
   L-Glutamine + 5-[(5-phospho-1-deoxyribulos-1-ylamino)methylideneamino]-1-(5-phosphoribosyl)imidazole-4-carboxamide -> 5-Amino-1-(5-Phospho-D-ribosyl)imidazole-4-carboxamide + D-erythro-1-(Imidazol-4-yl)glycerol 3-phosphate + L-Glutamate + H+  (cytosol)
   Genes: k141_62_10 or (k141_45_38 and k141_62_10)
   Rhea 24793, 24794; KEGG R04558; MetaNetX MNXR100811

7. Imidazoleglycerol-phosphate dehydratase, EC 4.2.1.19
   D-erythro-1-(Imidazol-4-yl)glycerol 3-phosphate -> H2O + 3-(Imidazol-4-yl)-2-oxopropyl phosphate  (cytosol)
   Genes: k141_45_40
   Rhea 11040, 11041; KEGG R03457; MetaNetX MNXR100813

8. Histidinol-phosphate transaminase, EC 2.6.1.9
   L-Glutamate + 3-(Imidazol-4-yl)-2-oxopropyl phosphate -> 2-Oxoglutarate + L-Histidinol phosphate  (cytosol)
   Genes: k141_45_38 or k141_45_41 or k141_46_12
   Rhea 23744, 23745; KEGG R03243; MetaNetX MNXR95852

9. Histidinol-phosphatase, EC 3.1.3.15
   H2O + L-Histidinol phosphate -> L-Histidinol + Phosphate  (cytosol)
   Genes: k141_45_40
   Rhea 14465, 14466; KEGG R03013; MetaNetX MNXR100642

10. Histidinol dehydrogenase, cytosol, EC 1.1.1.23
   H2O + L-Histidinol + 2 Nicotinamide adenine dinucleotide -> 3 H+ + L-Histidine + 2 Nicotinamide adenine dinucleotide - reduced  (cytosol)
   Genes: k141_45_42
   Rhea 20641, 20642; KEGG R01158; MetaNetX MNXR100587

11. Histidase r, EC 4.3.1.3
   L-Histidine -> Ammonium + Urocanate  (cytosol)
   Genes: k141_11_5
   Rhea 21232, 21233; KEGG R01168; MetaNetX MNXR100639

12. Urocanase, EC 4.2.1.49
   H2O + Urocanate -> 4-Imidazolone-5-propanoate  (cytosol)
   Rhea 13101, 13102; KEGG R02914; MetaNetX MNXR105150

13. Imidazolonepropionase, EC 3.5.2.7
   4-Imidazolone-5-propanoate + H2O -> N-Formimidoyl-L-glutamate  (cytosol)
   Rhea 23660, 23661; KEGG R02288; MetaNetX MNXR100896

14. Histidinol dehydrogenase, EC 1.1.1.23
   H2O + L-Histidinol + 2 Nicotinamide adenine dinucleotide -> 3 H+ + L-Histidine + 2 Nicotinamide adenine dinucleotide - reduced  (cytosol)
   Genes: k141_45_42
   Rhea 20641, 20642; KEGG R01158; MetaNetX MNXR100587

15. Histidinol dehydrogenase step (Histidinal forming)
   L-Histidinol + Nicotinamide adenine dinucleotide <-> H+ + L-histidinal + Nicotinamide adenine dinucleotide - reduced  (cytosol)
   Genes: k141_45_42

16. Histidinol dehydrogenase (histidine forming)
   H2O + L-histidinal + Nicotinamide adenine dinucleotide -> 2 H+ + L-Histidine + Nicotinamide adenine dinucleotide - reduced  (cytosol)
   Genes: k141_45_42

Genes: k141_59_10, k141_45_42, k141_11_5, k141_45_40, k141_45_38, k141_45_41, k141_46_12, k141_62_10, k141_62_9, k141_59_11, k141_45_37, k141_23_77, k141_46_189